5-aminoimidazole ribonucleotide biosynthesis I in Bacteroides fragilis YCH46
Subsystem of Generated by homology with MetaCyc database (JunGeng/Microbiota-D3), a genome-scale metabolic model of Bacteroides fragilis YCH46. It holds 4 reactions and 4 genes.

1. phosphoribosylaminemdashglycine ligase;phosphoribosylglycinamidine synthetase;phosphoribosylglycinamide ligase (GLYRIBONUCSYN-RXN), EC 6.3.4.13
   5-phospho-beta-D-ribosylamine + ATP + glycine → N1-(5-phospho-beta-D-ribosyl)glycinamide + ADP + H+ + phosphate  (system)
   Genes: YP_097367.1

2. phosphoribosylglycinamide formyltransferase (GART-RXN), EC 2.1.2.2
   N1-(5-phospho-beta-D-ribosyl)glycinamide + FORMYL-THF-GLU-N ⇌ N2-formyl-N1-(5-phospho-beta-D-ribosyl)glycinamide + H+ + H4PteGlun  (system)
   Genes: YP_097504.1

3. phosphoribosylformylglycinamidine synthase;phosphoribosylformylglycinamide synthetase;phosphoribosylformylglycinamidine synthetase (FGAMSYN-RXN), EC 6.3.5.3
   N2-formyl-N1-(5-phospho-beta-D-ribosyl)glycinamide + ATP + L-glutamine + H2O → 2-(formamido)-N1-(5-phospho-beta-D-ribosyl)acetamidine + ADP + L-glutamate + H+ + phosphate  (system)
   Genes: YP_100593.1

4. amidophosphoribosyltransferase;phosphoribosylpyrophosphate amidotransferase (PRPPAMIDOTRANS-RXN), EC 2.4.2.14
   5-phospho-beta-D-ribosylamine + L-glutamate + diphosphate ⇌ L-glutamine + 5-phospho-alpha-D-ribose 1-diphosphate + H2O  (system)
   Genes: YP_098585.1

Genes: YP_097367.1, YP_097504.1, YP_100593.1, YP_098585.1